One subsystem of AGORA2 Escherichia coli KTE212, a genome-scale metabolic model of Escherichia coli KTE212, version 2.01: 5 reactions and 2 genes.

1. GD1b synthase
   CMP-N-acetyl-beta-neuraminate(2-) + ganglioside GM1 <=> CMP + GD1b + proton  (cytosol)
   Genes: A15Y_RS19250

2. GD2 synthase
   N-Acetyl-D-galactosaminyl-1,4-beta-N-acetylneuraminyl-2,3-alpha-D- galactosyl-1,4-beta-D-glucosylceramide + CMP-N-acetyl-beta-neuraminate(2-) <=> CMP + GD2 + proton  (cytosol)
   Genes: A15Y_RS19250

3. GQ1 synthase
   CMP-N-acetyl-beta-neuraminate(2-) + GT1a <=> CMP + GQ1 + proton  (cytosol)
   Genes: A15Y_RS19250

4. GT1b synthase
   CMP-N-acetyl-beta-neuraminate(2-) + N-acetylneuraminosyl-D-galactosyl-N-acetyl-D-galactosaminyl-(N-acetylneuraminosyl)-D-galactosyl-D-glucosylceramide dianion <=> CMP + GT1b + proton  (cytosol)
   Genes: A15Y_RS19250

5. Sialidase, Cytosol (Neu2)
   GT1b + Water => N-acetylneuraminate + GD1b  (cytosol)
   Genes: WP_032144370.1
   MetaNetX MNXR85310

Subsystem: O-glycan degradation